# Sulfur metabolism - Pseudomonas sp. JY-Q
KEGG pathway psjy00920
Organism: Pseudomonas sp. JY-Q (Prokaryotes > Bacteria > other Gammaproteobacteria > Pseudomonas)
The steps and any description are KEGG's general ones. This genome's genes are matched to them by orthology.
Class: Metabolism > Energy metabolism

Assimilatory sulfate reduction, sulfate => H2S (module M00176, complete in this genome)
(1) Sulfate <=> Adenylyl sulfate. ATP + Sulfate <=> Diphosphate + Adenylyl sulfate (R00529, EC 2.7.7.4). Catalysed by bifunctional enzyme CysN/CysC: AA098_05105; sulfate adenylyltransferase subunit 2: AA098_05100.
(2) Adenylyl sulfate => 3'-Phosphoadenylyl sulfate. ATP + Adenylyl sulfate <=> ADP + 3'-Phosphoadenylyl sulfate (R00509, EC 2.7.1.25). Catalysed by bifunctional enzyme CysN/CysC: AA098_05105.
(3) 3'-Phosphoadenylyl sulfate => Sulfite. Thioredoxin + 3'-Phosphoadenylyl sulfate <=> Thioredoxin disulfide + Sulfite + Adenosine 3',5'-bisphosphate (R02021, EC 1.8.4.8). Catalysed by phosphoadenosine phosphosulfate reductase: AA098_10005.
(4) Sulfite <=> Hydrogen sulfide. Hydrogen sulfide + 3 NADP+ + 3 H2O <=> Sulfite + 3 NADPH + 3 H+ (R00858, EC 1.8.1.2). Catalysed by sulfite reductase (NADPH) flavoprotein alpha-component: AA098_23145, AA098_06840, AA098_12835; sulfite reductase (NADPH) hemoprotein beta-component: AA098_10640.

Cysteine biosynthesis, serine => cysteine (module M00021, complete in this genome)
(1) L-Serine => O-Acetyl-L-serine. L-Serine + Acetyl-CoA <=> O-Acetyl-L-serine + CoA (R00586, EC 2.3.1.30). Catalysed by serine O-acetyltransferase: AA098_21875, AA098_23245, AA098_26490, AA098_13635.
(2) O-Acetyl-L-serine + Hydrogen sulfide => L-Cysteine. O-Acetyl-L-serine + Hydrogen sulfide <=> L-Cysteine + Acetate (R00897, EC 2.5.1.47). Catalysed by cysteine synthase: AA098_20645.

Dimethylsulfoniopropionate (DMSP) degradation, demethylation pathway, DMSP => methanethiol (module M00990, partly present)
(1) S,S-Dimethyl-beta-propiothetin => 3-(Methylthio)propanoate. Reaction R10333. No gene is listed for this step.
(2) 3-(Methylthio)propanoate => 3-(Methylthio)propanoyl-CoA. ATP + 3-(Methylthio)propanoate + CoA <=> AMP + Diphosphate + 3-(Methylthio)propanoyl-CoA (R10820, EC 6.2.1.44). Catalysed by 3-(methylthio)propionyl---CoA ligase: AA098_11995.
(3) 3-(Methylthio)propanoyl-CoA => 3-(Methylthio)acryloyl-CoA. 3-(Methylthio)propanoyl-CoA + Acceptor <=> 3-(Methylthio)acryloyl-CoA + Reduced acceptor (R11130, EC 1.3.99.41). Catalysed by 3-(methylsulfanyl)propanoyl-CoA dehydrogenase: AA098_25730, AA098_25740, AA098_11990.
(4) 3-(Methylthio)acryloyl-CoA => Methanethiol + Acetaldehyde. Reaction R10936. No gene is listed for this step.

Further reactions
Thiosulfate => Sulfate. Thiosulfate + 5 H2O + 8 Ferricytochrome c <=> 2 Sulfate + 8 Ferrocytochrome c + 10 H+ (R10151). Catalysed by sulfur-oxidizing protein SoxY: AA098_16455.
3'-Phosphoadenylyl sulfate => Adenylyl sulfate. 3'-Phosphoadenylyl sulfate + H2O <=> Adenylyl sulfate + Orthophosphate (R00508, EC 3.1.3.7). Catalysed by 3'(2'), 5'-bisphosphate nucleotidase: AA098_26325.
O-Succinyl-L-homoserine + Hydrogen sulfide => Succinate + L-Homocysteine. O-Succinyl-L-homoserine + Hydrogen sulfide <=> L-Homocysteine + Succinate (R01288, EC 2.5.1.-). Catalysed by O-succinylhomoserine sulfhydrylase: AA098_08520.
Hydrogen sulfide => Polysulfide. n Hydrogen sulfide + n Quinone <=> Polysulfide + n Hydroquinone (R10152, EC 1.8.5.4). Catalysed by sulfide:quinone oxidoreductase: AA098_27420.
Thiosulfate => Sulfite. Thiosulfate + Cyanide ion <=> Sulfite + Thiocyanate (R01931, EC 2.8.1.1). Catalysed by thiosulfate/3-mercaptopyruvate sulfurtransferase: AA098_01400, AA098_02445; thiosulfate sulfurtransferase: AA098_25595.
L-Homoserine => O-Succinyl-L-homoserine. Succinyl-CoA + L-Homoserine <=> CoA + O-Succinyl-L-homoserine (R01777, EC 2.3.1.46). Catalysed by homoserine O-acetyltransferase/O-succinyltransferase: metX (AA098_01495).
Taurine => Sulfite. Taurine + 2-Oxoglutarate + Oxygen <=> Sulfite + Aminoacetaldehyde + Succinate + CO2 (R05320, EC 1.14.11.17). Catalysed by taurine dioxygenase: AA098_26480.
Alkanesulfonate => Sulfite. Alkanesulfonate + Reduced FMN + Oxygen <=> Aldehyde + FMN + Sulfite + H2O (R07210, EC 1.14.14.5). Catalysed by FMN reductase: AA098_26450, AA098_15995; alkanesulfonate monooxygenase: AA098_26440, AA098_13975.
Dimethyl sulfone => Methanesulfonic acid. Dimethyl sulfone + 2 Reduced FMN + 2 Oxygen <=> Methanesulfonic acid + Formaldehyde + 2 FMN + 2 H2O (R10203, EC 1.14.14.35). Catalysed by dimethylsulfone monooxygenase: AA098_15990.
Methanesulfonic acid => Sulfite. Methanesulfonic acid + Reduced FMN + Oxygen <=> FMN + Sulfite + H2O + Formaldehyde (R10206, EC 1.14.14.34, 1.14.14.5). Catalysed by FMN reductase: AA098_26450, AA098_15995; alkanesulfonate monooxygenase: AA098_26440, AA098_13975.

Other genes on the map
AA098_19585: thiosulfate transporter subunit [K02048]
AA098_01120: ABC transporter permease [K23163]
AA098_01125: sulfate ABC transporter permease [K02046]
AA098_01130: sulfate ABC transporter permease [K02047]
AA098_01135: sulfate ABC transporter ATP-binding protein [K02045; EC 7.3.2.3]
AA098_26475: taurine ABC transporter permease [K15552]
tauB (AA098_26470): taurine transporter ATP-binding subunit [K10831; EC 7.6.2.7]
AA098_26445: ABC transporter substrate-binding protein [K15553]
AA098_26750: nitrate ABC transporter substrate-binding protein [K15553]
AA098_12120: ABC transporter substrate-binding protein [K15553]
AA098_13965: sulfonate ABC transporter substrate-binding protein [K15553]
AA098_14020: sulfonate ABC transporter substrate-binding protein [K15553]
AA098_14025: ABC transporter substrate-binding protein [K15553]
ssuC (AA098_26435): alkanesulfonate transporter permease subunit [K15554]
AA098_26740: ABC transporter permease [K15554]
ssuB (AA098_26430): aliphatic sulfonates transport ATP-binding subunit [K15555; EC 7.6.2.14]
AA098_26745: sulfonate ABC transporter ATP-binding protein [K15555; EC 7.6.2.14]

Modules complete in this genome
Cysteine biosynthesis, serine => cysteine (M00021)
Assimilatory sulfate reduction, sulfate => H2S (M00176)
